One subsystem of MEintmetabat1363Balanced (celawson87/reverseEcology), a genome-scale metabolic model of an organism or community that the file does not name: 3 reactions and 2 genes.

1. Thiamine transport in via proton symport
   H+ [extracellular] + Thiamin [extracellular] <=> H+ [cytoplasm] + Thiamin [cytoplasm]
   Genes: kb|g.236098.CDS.453

2. Uracil ion-coupled transport, EC 2.A.40.-.-
   H+ [extracellular] + Uracil [extracellular] <=> H+ [cytoplasm] + Uracil [cytoplasm]
   Genes: kb|g.236098.CDS.460 or kb|g.236098.CDS.453

3. allantoin transport in via proton symport
   H+ [extracellular] + Allantoin [extracellular] <=> H+ [cytoplasm] + Allantoin [cytoplasm]
   Genes: kb|g.236098.CDS.453

Subsystem: Purine Utilization|Hydantoin metabolism